HOP92 (SysBioChalmers/EnzymeConstrained_humanModels): Tryptophan metabolism
Organism: Homo sapiens
8 reactions and 17 genes.

- crotonyl-CoA + H2O -> (S)-3-hydroxybutyryl-CoA in the mitochondria. HMR_3164 (EC 4.2.1.17), encoded by HADHA and EHHADH and ECHS1. PMID 1735445, 8012501, 8188243, 13295248.
- (S)-3-hydroxybutyryl-CoA + NAD+ -> acetoacetyl-CoA + H+ + NADH in the mitochondria. HMR_3166 (EC 1.1.1.35, 1.1.1.211), encoded by HSD17B10 and HADHA and HADH. PMID 10231530, 10329704, 1651711, 1735445, 6773478, 7150615, 8188243, 8687463, 9553139.
- acetoacetyl-CoA + CoA <-> 2 acetyl-CoA in the mitochondria. HMR_3885 (EC 2.3.1.9), encoded by ACAT1. PMID 10064897, 10806397, 1121274, 11330060, 15733928, 1679347, 16927236, 17236799, 1735445, 1979337, 3194209, 6131897, 6378901, 7911016, 8241273, 3709573.
- 3-hydroxy-L-kynurenine + H+ -> 3-hydroxykynurenamine + CO2 in the cytosol. HMR_8091 (EC 4.1.1.28), encoded by DDC.
- 3-hydroxykynurenamine + O2 -> 4,8-dihydroxyquinoline + H+ + H2O2 + NH3 in the cytosol. HMR_8092 (EC 1.4.3.4), encoded by MAOB or MAOA.
- H2O + indole-3-acetaldehyde + NAD+ -> 2 H+ + indoleacetate + NADH in the mitochondria. HMR_8563 (EC 1.2.1.4, 1.2.1.5), encoded by ALDH2 or ALDH1B1 or ALDH7A1.
- AKG + kynurenine -> 4-(2-aminophenyl)-2,4-dioxobutanoate + glutamate in the cytosol. HMR_8564 (EC 2.6.1.7), encoded by AADAT or KYAT3 or KYAT1.
- H+ + melatonin + NADPH + O2 -> 6-hydroxymelatonin + H2O + NADP+ in the cytosol. HMR_8566 (EC 1.14.14.1), encoded by CYP1B1 or CYP1A1.